Amino Acid Metabolism in an organism or community that the file does not name
Subsystem of SRR9275015.asm1 (Gibbons-Lab/2021_microbiome_course_data), a genome-scale metabolic model of an organism or community that the file does not name. It holds 40 reactions and 24 genes.
The model file names no subsystems; reactions are grouped by the subsystem or pathway that their identifiers have in BiGG, VMH, KEGG or MetaCyc, so a group may be only a fragment of its pathway.

- (S)-2-Acetolactate => 2-Oxo-3-hydroxyisovalerate in the cytosol. 2-Acetolactate methylmutase, encoded by k141_66_139.
- (R)-2,3-Dihydroxy-3-methylbutanoate + NADP+ <=> 2-Oxo-3-hydroxyisovalerate + H+ + NADPH in the cytosol. (R)-2,3-Dihydroxy-3-methylbutanoate:NADP+ oxidoreductase, encoded by k141_66_139.
- 2 methylbutyraldehyde + H2O + NAD+ <=> 2 methyl butanoic acid + 2 H+ + NADH in the cytosol. 2 methylbutanal dehydrogenase acid forming, no gene assigned.
- (S)-2-Acetolactate + Thiamine diphosphate <=> Hydroxy ethyl Thiamin diphosphate + Pyruvate in the cytosol. Acetolactate synthase (EC 2.2.1.6), encoded by k141_27_13.
- O-Acetyl-L-serine + Reduced thioredoxin + Thiosulfate => Acetate + L-Cysteine + Sulfite + Oxidized thioredoxin + H+ in the cytosol. O3-Acetyl-L-serine acetate-lyase (adding hydrogen sulfide), encoded by k141_67_12.
- 2-Oxoglutarate + L-Cysteine => L-Glutamate + Mercaptopyruvate in the cytosol. Aspartate transaminase, encoded by k141_26_5.
- Ala L glu L + H2O <=> L-Alanine + L-Glutamate in the cytosol. Aminopeptidase, encoded by k141_52_99.
- L-Alanine + H2O + NAD+ => H+ + NADH + Ammonium + Pyruvate in the cytosol. L-alanine dehydrogenase (EC 1.4.1.1), encoded by k141_74_78. Rhea 18405, 18406; KEGG R00396; MetaNetX MNXR95687.
- Ala L asp L + H2O <=> L-Alanine + L-Aspartate in the cytosol. Aminopeptidase, encoded by k141_52_99.
- H2O + H+ + Met L ala L C8H16N2O3S <=> L-Alanine + L-Methionine in the cytosol. Aminopeptidase, encoded by k141_52_99.
- Gly asp L + H2O <=> L-Aspartate + Glycine in the cytosol. Aminopeptidase, encoded by k141_52_99.
- L-Aspartate + ATP + L-Citrulline => AMP + N(omega)-(L-Arginino)succinate + Diphosphate + H+ in the cytosol. Argininosuccinate synthase, reversible, encoded by k141_59_81.
- Gly asn L + H2O <=> L-Asparagine + Glycine in the cytosol. Aminopeptidase, encoded by k141_52_99.
- Gly glu L + H2O <=> L-Glutamate + Glycine in the cytosol. Aminopeptidase, encoded by k141_52_99.
- N2-Acetyl-L-ornithine + L-Glutamate <=> N-Acetyl-L-glutamate + Ornithine in the cytosol. Ornithine transacetylase (EC 2.3.1.35), encoded by k141_59_86. Rhea 15349, 15350; KEGG R02282; MetaNetX MNXR102221.
- Carbamoyl phosphate + Ornithine <=> L-Citrulline + H+ + Phosphate in the cytosol. Ornithine carbamoyltransferase, encoded by k141_59_83.
- Gly pro L C7H12N2O3 + H2O => Glycine + H+ + L-Proline in the cytosol. Aminopeptidase, encoded by k141_52_99.
- H2O + Proline-histidine-glutamine tripeptide => L-Glutamate + L-Histidine + L-Proline in the cytosol. Aminopeptidase, encoded by k141_52_99.
- H2O + Serine-glutamine-glycine tripeptide => L-Glutamate + Glycine + L-Serine in the cytosol. Aminopeptidase, encoded by k141_52_99.
- 2 ATP + L-Glutamine + H2O + Bicarbonate => 2 ADP + Carbamoyl phosphate + L-Glutamate + 2 H+ + Phosphate in the cytosol. Carbamoyl-phosphate synthase (glutamine-hydrolysing), encoded by k141_62_59 and k141_62_60.
- 5-O-(1-Carboxyvinyl)-3-phosphoshikimate => Chorismate + Phosphate in the cytosol. Chorismate synthase, encoded by k141_74_57.
- O-Acetyl-L-serine + L-Homocysteine => Acetate + L-Cystathionine + H+ in the cytosol. Cystathionine gamma-lyase, encoded by k141_67_11.
- 2-Dehydro-3-deoxy-D-arabino-heptonate 7-phosphate => 3-Dehydroquinate + Phosphate in the cytosol. 3-dehydroquinate synthase, encoded by k141_74_58.
- ATP + L-Homoserine => ADP + O-Phospho-L-homoserine + H+ in the cytosol. Homoserine kinase, encoded by k141_26_18.
- 3-Carboxy-2-hydroxy-4-methylpentanoate + NAD+ => (2S)-2-isopropyl-3-oxosuccinate + H+ + NADH in the cytosol. 3-isopropylmalate dehydrogenase, encoded by k141_41_10.
- (2S)-2-isopropyl-3-oxosuccinate + H+ => 4-Methyl-2-oxopentanoate + CO2 in the cytosol. (2S)-2-isopropyl-3-oxosuccinate decarboxylation (spontaneous), no gene assigned.
- L-Histidinol + NAD+ => H+ + L-Histidinal + NADH in the cytosol. L-Histidinol NAD oxidoreductase, encoded by k141_52_157.
- H2O + L-Histidinal + NAD+ => 2 H+ + L-Histidine + NADH in the cytosol. L-Histidinal NAD oxidoreductase, encoded by k141_52_157.
- S-Adenosyl-L-homocysteine + H+ + 5 Methyltetrahydropteroyltri L glutamate C25H36N8O12 <=> S-Adenosyl-L-methionine + Tetrahydropteroyltri L glutamate C24H34N8O12 in the cytosol. 5-methyltetrahydropteroyltriglutamate methyltransferase, encoded by k141_79_12.
- Glyceraldehyde 3-phosphate + L-Glutamine + Alpha-D-Ribose 5-phosphate => L-Glutamate + 3 H2O + H+ + Phosphate + Pyridoxal 5'-phosphate in the cytosol. Pyridoxal-5-phosphate synthase, encoded by k141_59_166 and k141_59_167. MetaNetX MNXR103011.
- Glyceraldehyde 3-phosphate + L-Glutamine + D-Ribulose 5-phosphate => L-Glutamate + 3 H2O + H+ + Phosphate + Pyridoxal 5'-phosphate in the cytosol. Pyridoxal-5-phosphate synthase, encoded by k141_59_167.
- H2O + 1-(5-Phosphoribosyl)-ATP => Diphosphate + 1-(5-Phosphoribosyl)-AMP + H+ in the cytosol. Phosphoribosyl-ATP pyrophosphatase, encoded by k141_79_147.
- 2-Methylbutanoyl-CoA + Phosphate => 2 methylbutanoyl p + CoA in the cytosol. 2 oxobutanoyl coa phosphotransacetylation, encoded by k141_23_13.
- 2 methylbutanoyl p + ADP => 2 methyl butanoic acid + ATP in the cytosol. 2 methylbutanoyl p acyl kinase, encoded by k141_23_14.
- Isovaleryl-CoA + Phosphate => CoA + Isovaleryl phosphate in the cytosol. Isovaleryl coa phosphotransacetylation, encoded by k141_23_13.
- ADP + Isovaleryl phosphate => 3 methylbutanoic acid + ATP in the cytosol. Isovaleryl p acyl kinase, encoded by k141_23_14.
- Isobutyryl-CoA + Phosphate => CoA + Isobutyryl phosphate in the cytosol. Isobutyryl phosphotransacetylase, encoded by k141_23_13.
- ADP + Isobutyryl phosphate => 2 methylpropanoic acid + ATP in the cytosol. Isobutyryl p acyl kinase, encoded by k141_23_14.
- 2 methylpropanoic acid [cytosol] + H+ [cytosol] <=> 2 methylpropanoic acid [extracellular space] + H+ [extracellular space]. 2 methylpropanoic acid transport H symport, no gene assigned.
- H2O + L-Threonine O-3-phosphate <=> Phosphate + L-Threonine in the cytosol. Phospho-threonine phosphatase, encoded by k141_66_91.

Genes: k141_66_139, k141_23_14, k141_27_13, k141_67_12, k141_74_78, k141_52_99, k141_59_81, k141_26_5, k141_62_59, k141_62_60, k141_74_57, k141_67_11, k141_74_58, k141_26_18, k141_41_10, k141_52_157, k141_79_12, k141_59_83, k141_59_86, k141_59_166, k141_59_167, k141_79_147, k141_23_13, k141_66_91